# Cardiolipin Biosynthesis CL(10:0/i-14:0/i-16:0/i-20:0) (SMP0181305, PW182997)

Organism: Homo sapiens
Category: Metabolite Pathway / Metabolic

## Summary
Cardiolipin (CL) is an important component of the inner mitochondrial membrane where it constitutes about 20% of the total lipid composition. It is essential for the optimal function of numerous enzymes that are involved in mitochondrial energy metabolism (Wikipedia). Cardiolipin biosynthesis occurs mainly in the mitochondria, but there also exists an alternative synthesis route for CDP-diacylglycerol that takes place in the endoplasmic reticulum. This second route may supplement this pathway. All membrane-localized enzymes are coloured dark green in the image. First, dihydroxyacetone phosphate (or glycerone phosphate) from glycolysis is used by the cytosolic enzyme glycerol-3-phosphate dehydrogenase [NAD(+)] to synthesize sn-glycerol 3-phosphate. Second, the mitochondrial outer membrane enzyme glycerol-3-phosphate acyltransferase esterifies an acyl-group to the sn-1 position of sn-glycerol 3-phosphate to form 1-acyl-sn-glycerol 3-phosphate (lysophosphatidic acid or LPA). Third, the enzyme 1-acyl-sn-glycerol-3-phosphate acyltransferase converts LPA into phosphatidic acid (PA or 1,2-diacyl-sn-glycerol 3-phosphate) by esterifying an acyl-group to the sn-2 position of the glycerol backbone. PA is then transferred to the inner mitochondrial membrane to continue cardiolipin synthesis. Fourth, magnesium-dependent phosphatidate cytidylyltransferase catalyzes the conversion of PA into CDP-diacylglycerol. Fifth, CDP-diacylglycerol--glycerol-3-phosphate 3-phosphatidyltransferase synthesizes phosphatidylglycerophosphate (PGP). Sixth, phosphatidylglycerophosphatase and protein-tyrosine phosphatase dephosphorylates PGP to form phosphatidylglycerol (PG). Last, cardiolipin synthase catalyzes the synthesis of cardiolipin by transferring a phosphatidyl group from a second CDP-diacylglycerol to PG. It requires a divalent metal cation cofactor.

## Reactions among these elements
1. Dihydroxyacetone phosphate + NADH => Glycerol 3-phosphate + NAD; catalysed by Glycerol-3-phosphate dehydrogenase [NAD(+)], cytoplasmic (GPD1)
2. Decanoyl-CoA + Glycerol 3-phosphate => Coenzyme A + LysoPA(10:0/0:0); catalysed by Glycerol-3-phosphate acyltransferase (GPAM), glycerol-3-phosphate acyltransferase
3. LysoPA(10:0/0:0) + Isotetradecanoyl-CoA => Coenzyme A + PA(10:0/i-14:0); catalysed by 1-Acyl-sn-glycerol-3-phosphate acyltransferase epsilon

## Proteins
Glycerol-3-phosphate dehydrogenase [NAD(+)], cytoplasmic (GPD1, P21695); 1-Acyl-sn-glycerol-3-phosphate acyltransferase epsilon (AGPAT5, Q9NUQ2); Phosphatidate cytidylyltransferase 2 (CDS2, O95674); CDP-diacylglycerol--glycerol-3-phosphate 3-phosphatidyltransferase, mitochondrial (PGS1, Q32NB8); Phosphatidylglycerophosphatase and protein-tyrosine phosphatase 1 (PTPMT1, Q8WUK0); Cardiolipin synthase (CRLS1, Q9UJA2); Glycerol-3-phosphate acyltransferase

## Genes in the diagram
GPAM

## Metabolites
CDP-DG(i-16:0/i-20:0); Coenzyme A; Cytidine monophosphate; Cytidine triphosphate; Decanoyl-CoA; Dihydroxyacetone phosphate; Glycerol 3-phosphate; Hydrogen Ion; Isotetradecanoyl-CoA; LysoPA(10:0/0:0); NAD; NADH; PA(10:0/i-14:0); PG(16:0/16:0); Phosphate; Pyrophosphate; Water

## References
PMID 16678169, PMID 21173190, PMID 22409430, PMID 18238778, PMID 16460752, PMID 24549054, PMID 7772607, PMID 14702039, PMID 17974005